De Novo Triacylglycerol Biosynthesis TG(18:1(9Z)/22:4(7Z,10Z,13Z,16Z)/20:1(11Z)) (SMP0155177)

Organism: Bos taurus
Category: Metabolite Pathway / Metabolic
Propagated by homology from SMP0022431

Summary
A triglyceride (TG, triacylglycerol, TAG, or triacylglyceride) is an ester derived from glycerol and three fatty acids. Triglycerides are the main constituents of body fat in humans and other animals, as well as vegetable fat. They are also present in the blood to enable the bidirectional transference of adipose fat and blood glucose from the liver, and are a major component of human skin oils. (Wikipedia) De novo biosynthesis of triglycerides is also known as the phosphatidic acid pathway, and it is mainly associated with the liver and adipose tissue. All membrane-localized enzymes are coloured dark green in the image. First, dihydroxyacetone phosphate (or glycerone phosphate) from glycolysis is used by the cytosolic enzyme glycerol-3-phosphate dehydrogenase [NAD(+)] to synthesize sn-glycerol 3-phosphate. Second, the mitochondrial outer membrane enzyme glycerol-3-phosphate acyltransferase esterifies an acyl-group to the sn-1 position of sn-glycerol 3-phosphate to form 1-acyl-sn-glycerol 3-phosphate (lysophosphatidic acid or LPA). The next three steps are localized to the endoplasmic reticulum membrane. The enzyme 1-acyl-sn-glycerol-3-phosphate acyltransferase converts LPA into phosphatidic acid (1,2-diacyl-sn-glycerol 3-phosphate) by esterifying an acyl-group to the sn-2 position of the glycerol backbone. Next, magnesium-dependent phosphatidate phosphatase catalyzes the conversion of phosphatidic acid into diacylglycerol. Last, the enzyme diacylglycerol O-acyltransferase synthesizes triacylglycerol from diacylglycerol and a fatty acyl-CoA.

Reactions among these elements
1. Dihydroxyacetone phosphate + NADH => Glycerol 3-phosphate + NAD; catalysed by Glycerol-3-phosphate dehydrogenase [NAD(+)], cytoplasmic (GPD1)
2. Oleoyl-CoA + Glycerol 3-phosphate => Coenzyme A + LysoPA(18:1(9Z)/0:0); catalysed by Glycerol-3-phosphate acyltransferase (GNPAT), glycerol-3-phosphate acyltransferase
3. LysoPA(18:1(9Z)/0:0) + Adrenoyl-CoA => Coenzyme A + PA(18:1(9Z)/22:4(7Z,10Z,13Z,16Z)); catalysed by 1-Acyl-sn-glycerol-3-phosphate acyltransferase (AGPAT1)
4. PA(18:1(9Z)/22:4(7Z,10Z,13Z,16Z)) + Water => DG(18:1(9Z)/22:4(7Z,10Z,13Z,16Z)/0:0) + Phosphate; catalysed by Phosphatidate phosphatase
5. DG(18:1(9Z)/22:4(7Z,10Z,13Z,16Z)/0:0) + Gondoyl-CoA => TG(18:1(9Z)/22:4(7Z,10Z,13Z,16Z)/20:1(11Z)) + Coenzyme A; catalysed by Diacylglycerol O-acyltransferase

Proteins
Glycerol-3-phosphate dehydrogenase [NAD(+)], cytoplasmic (GPD1, Q5EA88)

Metabolites
Adrenoyl-CoA; Coenzyme A; DG(18:1(9Z)/22:4(7Z,10Z,13Z,16Z)/0:0); Dihydroxyacetone phosphate; Glycerol 3-phosphate; Gondoyl-CoA; Hydrogen Ion; LysoPA(18:1(9Z)/0:0); NAD; NADH; Oleoyl-CoA; PA(18:1(9Z)/22:4(7Z,10Z,13Z,16Z)); Phosphate; TG(18:1(9Z)/22:4(7Z,10Z,13Z,16Z)/20:1(11Z)); Water

References
PMID 16305752, PMID 16276094, PMID 11860120, PMID 19393038, PMID 11827942, PMID 12077321